One subsystem of AGORA2 Haemophilus parainfluenzae T3T1, a genome-scale metabolic model of Haemophilus parainfluenzae T3T1, version 2.01: 11 reactions and 4 genes.
Reactions are grouped by the subsystem they have in other AGORA2 strains.

1. Cobinamide adenyltransferase, EC 2.5.1.17
   ATP + Cobinamide + H+ <-> Adenosyl cobinamide + triphosphate(5-)  (cytoplasm)
   MetaNetX MNXR81868

2. Adenosyl cobinamide kinase, EC 2.7.1.156
   Adenosyl cobinamide + ATP -> Adenosyl cobinamide phosphate + ADP + H+  (cytoplasm)
   MetaNetX MNXR81559

3. Adenosyl cobinamide phosphate guanyltransferase, EC 2.7.1.156
   Adenosyl cobinamide phosphate + GTP + H+ -> Adenosine-GDP-cobinamide + Diphosphate  (cytoplasm)
   MetaNetX MNXR356

4. Adenosylcobalamin 5-phosphate synthase, EC 3.1.3.73
   Adenosine-GDP-cobinamide + N1-(alpha-D-ribosyl)-5,6-dimethylbenzimidazole -> Adenosylcobalamin + GMP + H+  (cytoplasm)
   MetaNetX MNXR81563

5. Oxygen Independent coproporphyrinogen-III oxidase, EC 1.3.99.22
   2 S-Adenosyl-L-methionine + Coproporphyrinogen III -> 2 CO2 + 2 5-Deoxyadenosine + 2 L-methionine + Protoporphyrinogen IX  (cytoplasm)
   Genes: g.3441.peg.1356
   MetaNetX MNXR1273

6. protoporphyrinogen oxidase (anaerobic), EC 1.3.3.4
   3 Fumarate + Protoporphyrinogen IX -> Protoporphyrin + 3 Succinate  (cytoplasm)
   Genes: g.3441.peg.1681
   MetaNetX MNXR69778

7. alpha-ribazole 5-phosphate phosphatase, EC 3.1.3.-
   N1-(5-Phospho-alpha-D-ribosyl)-5,6-dimethylbenzimidazole + H2O -> phosphate + N1-(alpha-D-ribosyl)-5,6-dimethylbenzimidazole  (cytoplasm)
   MetaNetX MNXR4671

8. S adenosyl L methionine uroporphyrinogen III C methyltransferase
   S-Adenosyl-L-methionine + Uroporphyrinogen III <-> S-Adenosyl-L-homocysteine + H+ + Precorrin 1  (cytoplasm)
   Genes: g.3441.peg.1432
   MetaNetX MNXR5475

9. S adenosyl L methionine precorrin 1 C methyltransferase
   S-Adenosyl-L-methionine + Precorrin 1 <-> S-Adenosyl-L-homocysteine + dihydrosirohydrochlorin  (cytoplasm)
   Genes: g.3441.peg.1432
   MetaNetX MNXR6043

10. sirohydrochlorin dehydrogenase (NAD), EC 1.3.1.76, 2.1.1.107
   dihydrosirohydrochlorin + NAD+ -> H+ + NADH + sirohydrochlorin  (cytoplasm)
   Genes: 862965.3.498_2.peg
   MetaNetX MNXR69898

11. sirohydrochlorin ferrochelatase, EC 2.1.1.107, 1.3.1.76, 4.99.1.4
   Fe2+ + sirohydrochlorin -> 3 H+ + Siroheme  (cytoplasm)
   MetaNetX MNXR69900

Genes: g.3441.peg.1356, g.3441.peg.1432, g.3441.peg.1681, 862965.3.498_2.peg

Subsystem: Vitamin B12 metabolism